Lactobacillus mucosae strain KHPC15 (Tjmoutinho/Lactobacillus): Drug metabolism - cytochrome P450
Organism: Limosilactobacillus mucosae
3 reactions and 5 genes.
The model file names no subsystems; reactions are grouped by the subsystem or pathway that their identifiers have in BiGG, VMH, KEGG or MetaCyc, so a group may be only a fragment of its pathway.

1. 4-hydroxy-5-phenyltetrahydro-1,3-oxazin-2-one:NAD+ oxidoreductase, EC 1.1.1.1
   NAD + 4-Hydroxy-5-phenyltetrahydro-1,3-oxazin-2-one <-> NADH + H+ + 5-Phenyl-1,3-oxazinane-2,4-dione  (cytosol)
   Genes: 97478_._22_._peg_._1251 or 97478_._22_._peg_._1442 or 97478_._22_._peg_._309 or 97478_._22_._peg_._535 or 97478_._22_._peg_._905

2. alcophosphamide:NAD+ oxidoreductase, EC 1.1.1.1
   NADH + H+ + Aldophosphamide <-> NAD + Alcophosphamide  (cytosol)
   Genes: 97478_._22_._peg_._1251 or 97478_._22_._peg_._1442 or 97478_._22_._peg_._309 or 97478_._22_._peg_._535 or 97478_._22_._peg_._905

3. 2-phenyl-1,3-propanediol monocarbamate:NAD+ oxidoreductase, EC 1.1.1.1
   NAD + 2-Phenyl-1,3-propanediol monocarbamate <-> NADH + H+ + 3-Carbamoyl-2-phenylpropionaldehyde  (cytosol)
   Genes: 97478_._22_._peg_._1251 or 97478_._22_._peg_._1442 or 97478_._22_._peg_._309 or 97478_._22_._peg_._535 or 97478_._22_._peg_._905

Genes: 97478_._22_._peg_._1251, 97478_._22_._peg_._1442, 97478_._22_._peg_._309, 97478_._22_._peg_._535, 97478_._22_._peg_._905